Citric Acid Cycle in Bacteroides sp.
Subsystem of Bacteroides sp. 1_1_6 (cgj-tang/MAMBO_MCMC_run), a genome-scale metabolic model of Bacteroides sp.. It holds 13 reactions and 17 genes.
The model file names no subsystems; reactions are grouped by the subsystem or pathway that their identifiers have in BiGG, VMH, KEGG or MetaCyc, so a group may be only a fragment of its pathway.

1. aconitase (ACONT), EC 4.2.1.3
   Citrate ⇌ Isocitrate  (cytosol)
   Genes: 469586.3.peg.2726 [g45] or 469586.3.peg.3306 [g46]

2. aconitase (half-reaction B, Isocitrate hydro-lyase) (ACONTb), EC 4.2.1.3
   cis-Aconitate + H2O ⇌ Isocitrate  (cytosol)
   Genes: 0000000.0.peg.2726 [g47] and 0000000.0.peg.3306 [g48]

3. isocitrate dehydrogenase (NADP) (ICDHy), EC 1.1.1.42
   Isocitrate + NADP+ → 2-Oxoglutarate + CO2 + NADPH  (cytosol)
   Genes: 469586.3.peg.3305 [g405]

4. aconitase (half-reaction A, Citrate hydro-lyase) (ACONTa), EC 4.2.1.3
   Citrate ⇌ cis-Aconitate + H2O  (cytosol)
   Genes: 0000000.0.peg.2726 [g47] and 0000000.0.peg.3306 [g48]

5. Oxaloacetate synthase, reversible (OAASr), EC 2.3.3.1, 2.3.3.3, 4.1.3.7
   Citrate + CoA + H+ ⇌ Acetyl-CoA + H2O + Oxaloacetate  (cytosol)
   Genes: 469586.3.peg.3304 [g548]

6. malate dehydrogenase (MDH), EC 1.1.1.37
   (S)-malate(2-) + NAD+ ⇌ H+ + NADH + Oxaloacetate  (cytosol)
   Genes: 469586.3.peg.2512 [g485] or 469586.3.peg.4653 [g486]

7. phosphoenolpyruvate carboxykinase (PPCKr), EC 4.1.1.49
   ATP + Oxaloacetate ⇌ ADP + CO2 + Phosphoenolpyruvate  (cytosol)
   Genes: 469586.3.peg.1550 [g614]

8. fumarate reductase (FRD2), EC 1.3.99.1
   Fumarate + Menaquinol 8 → Menaquinone 8 + Succinate  (cytosol)
   Genes: 0000000.0.peg.1249 [g299] and 0000000.0.peg.1250 [g300]

9. succinate dehydrogenase (irreversible) (menaquinone8) (SUCDimq)
   Menaquinone 8 + Succinate → Fumarate + Menaquinol 8  (cytosol)
   Genes: 469586.3.peg.1249 [g677] and 469586.3.peg.1250 [g678] and 469586.3.peg.1251 [g679]

10. fumarate reductase (FRD3), EC 1.3.99.1
   2-Demethylmenaquinol 8 + Fumarate → 2-Demethylmenaquinone 8 + Succinate  (cytosol)
   Genes: 0000000.0.peg.1249 [g299] and 0000000.0.peg.1250 [g300]

11. succinate dehydrogenase (SUCD1), EC 1.3.5.2
   FAD + Succinate ⇌ FADH2 + Fumarate  (cytosol)
   Genes: 0000000.0.peg.1249 [g299] and 0000000.0.peg.1250 [g300]

12. fumarase (FUM), EC 4.2.1.2
   Fumarate + H2O ⇌ (S)-malate(2-)  (cytosol)
   Genes: 469586.3.peg.4308 [g304]

13. succinyl-CoA synthetase (ADP-forming) (SUCOAS), EC 6.2.1.5
   ATP + CoA + Succinate ⇌ ADP + phosphate + Succinyl-CoA  (cytosol)
   Genes: 469586.3.peg.677 [g680] and 469586.3.peg.678 [g681]